One subsystem of lista-GEM (LabFisUFV/lista-GEM), a genome-scale metabolic model of an organism or community that the file does not name: 29 reactions and 30 genes.
The model file names no subsystems; reactions are grouped by the subsystem or pathway that their identifiers have in BiGG, VMH, KEGG or MetaCyc, so a group may be only a fragment of its pathway.

- 1-pyrroline-5-carboxylate + 2 H2O + NAD <=> H+ + L-glutamate + NADH in the mitochondrion. 1-pyrroline-5-carboxylate dehydrogenase (EC 1.2.1.88), encoded by ODQ71890.1. Included by getModelFromHomology
- L-glutamate + oxaloacetate => 2-oxoglutarate + L-aspartate in the mitochondrion. aspartate transaminase (EC 2.6.1.1), encoded by ODQ71164.1 or ODQ72051.1. Included by getModelFromHomology
- 2-oxoglutarate + L-alanine <=> L-glutamate + pyruvate in the mitochondrion. L-alanine transaminase (EC 2.6.1.2), encoded by ODQ72596.1. Included by getModelFromHomology
- 2-oxoglutarate + erythro-4-hydroxy-L-glutamic acid => 4-hydroxy-2-oxoglutarate + L-glutamate in the mitochondrion. L-erythro-4-hydroxyglutamate:2-oxoglutarate aminotransferase (EC 2.6.1.1), encoded by ODQ71164.1 or ODQ72051.1. Included by getModelFromHomology
- 5'-phosphoribosyl-4-(N-succinocarboxamide)-5-aminoimidazole => AICAR + fumarate in the cytoplasm. adenylosuccinate lyase (AICAR) (EC 4.3.2.2), encoded by ODQ75753.1. Included by getModelFromHomology
- adenylo-succinate <=> AMP + fumarate in the cytoplasm. adenylosuccinate lyase (EC 4.3.2.2), encoded by ODQ75753.1. Included by getModelFromHomology
- (N(omega)-L-arginino)succinic acid <=> fumarate + L-arginine in the cytoplasm. argininosuccinate lyase (EC 4.3.2.1), encoded by ODQ76738.1. Included by getModelFromHomology
- GTP + IMP + L-aspartate => adenylo-succinate + GDP + 2 H+ + phosphate in the cytoplasm. adenylosuccinate synthase (EC 6.3.4.4), encoded by ODQ70172.1. Included by getModelFromHomology
- glyoxylate + L-alanine => L-glycine + pyruvate in the cytoplasm. alanine glyoxylate aminotransferase (EC 2.6.1.44), encoded by ODQ70843.1. Included by getModelFromHomology
- ATP + L-aspartate + L-citrulline <=> (N(omega)-L-arginino)succinic acid + AMP + diphosphate + H+ in the cytoplasm. argininosuccinate synthase (EC 6.3.4.5), encoded by ODQ72463.1. Included by getModelFromHomology
- 1-pyrroline-3-hydroxy-5-carboxylic acid + 2 H2O + NAD <=> erythro-4-hydroxy-L-glutamic acid + H+ + NADH in the mitochondrion. L-1-pyrroline-3-hydroxy-5-carboxylate dehydrogenase (EC 1.2.1.88), encoded by ODQ71890.1. Included by getModelFromHomology
- H2O + L-4-hydroxyglutamic semialdehyde + NAD <=> erythro-4-hydroxy-L-glutamic acid + 2 H+ + NADH in the mitochondrion. L-4-hydroxyglutamate semialdehyde dehydrogenase (EC 1.2.1.88), encoded by ODQ71890.1. Included by getModelFromHomology
- 2-oxoglutarate + gamma-aminobutyrate => L-glutamate + succinic semialdehyde in the cytoplasm. 4-aminobutyrate transaminase (EC 2.6.1.19), encoded by ODQ74274.1. Included by getModelFromHomology
- 2-oxoglutarate + L-aspartate <=> L-glutamate + oxaloacetate in the cytoplasm. aspartate transaminase (EC 2.6.1.1), encoded by ODQ71164.1 or ODQ72051.1. Included by getModelFromHomology
- H+ + L-glutamate => CO2 + gamma-aminobutyrate in the cytoplasm. glutamate decarboxylase (EC 4.1.1.15), encoded by ODQ71733.1 or ODQ71976.1. Included by getModelFromHomology
- H2O + L-glutamate + NAD => 2-oxoglutarate + ammonium + H+ + NADH in the cytoplasm. glutamate dehydrogenase (NAD) (EC 1.4.1.2), encoded by ODQ69918.1. Included by getModelFromHomology
- 2-oxoglutarate + ammonium + H+ + NADPH => H2O + L-glutamate + NADP(+) in the cytoplasm. glutamate dehydrogenase (NADP) (EC 1.4.1.4), encoded by ODQ71895.1. Included by getModelFromHomology
- ammonium + ATP + L-glutamate => ADP + H+ + L-glutamine + phosphate in the cytoplasm. glutamine synthetase (EC 6.3.1.2), encoded by ODQ74363.1. Included by getModelFromHomology
- ATP + H2O + L-aspartate + L-glutamine => AMP + diphosphate + H+ + L-asparagine + L-glutamate in the cytoplasm. asparagine synthase (glutamine-hydrolysing) (EC 6.3.5.4), encoded by ODQ72114.1. Included by getModelFromHomology
- 2 ATP + bicarbonate + H2O + L-glutamine => 2 ADP + carbamoyl phosphate + 2 H+ + L-glutamate + phosphate in the cytoplasm. carbamoyl-phosphate synthase (glutamine-hydrolysing) (EC 2.1.3.2, 6.3.5.5), encoded by ODQ74195.1 or ODQ74932.1 or ODQ74168.1 or ODQ74195.1 or ODQ74932.1 or ODQ74168.1 or ODQ74932.1. Included by getModelFromHomology
- carbamoyl phosphate + L-aspartate => H+ + N-carbamoyl-L-aspartate + phosphate in the cytoplasm. aspartate carbamoyltransferase (EC 2.1.3.2, 6.3.5.5), encoded by ODQ74195.1 or ODQ74932.1 or ODQ74168.1 or ODQ74195.1 or ODQ74932.1. Included by getModelFromHomology
- 2-oxoglutarate + H+ + L-glutamine + NADH => 2 L-glutamate + NAD in the cytoplasm. glutamate synthase (NADH2) (EC 1.4.1.14), encoded by ODQ72409.1. Included by getModelFromHomology
- D-fructose 6-phosphate + L-glutamine => alpha-D-glucosamine 6-phosphate + L-glutamate in the cytoplasm. glutamine-fructose-6-phosphate transaminase (EC 2.6.1.16), encoded by ODQ70385.1 or ODQ70390.1 or ODQ70385.1 or ODQ70390.1. Included by getModelFromHomology
- H2O + L-glutamine + PRPP => 5-phosphoribosylamine + diphosphate + L-glutamate in the cytoplasm. phosphoribosylpyrophosphate amidotransferase (EC 2.4.2.14), encoded by ODQ73568.1. Included by getModelFromHomology
- H2O + NADP(+) + succinic semialdehyde => 2 H+ + NADPH + succinate in the cytoplasm. succinate-semialdehyde dehydrogenase (NADP) (EC 1.2.1.16), encoded by ODQ69191.1 or ODQ69510.1 or ODQ70419.1 or ODQ71777.1 or ODQ72007.1 or ODQ73381.1 or ODQ75322.1. Included by getModelFromHomology
- 2-oxoglutarate + erythro-4-hydroxy-L-glutamic acid => 4-hydroxy-2-oxoglutarate + L-glutamate in the cytoplasm. L-erythro-4-hydroxyglutamate:2-oxoglutarate aminotransferase (EC 2.6.1.1), encoded by ODQ71164.1 or ODQ72051.1. Included by getModelFromHomology
- 2-oxoglutarate + L-aspartate <=> L-glutamate + oxaloacetate in the peroxisome. aspartate transaminase (EC 2.6.1.1), encoded by ODQ71164.1 or ODQ72051.1. Included by getModelFromHomology
- 3-(4-hydroxyphenyl)pyruvate + L-glutamate => 2-oxoglutarate + L-tyrosine in the peroxisome. tyrosine transaminase (EC 2.6.1.1), encoded by ODQ71164.1 or ODQ72051.1. Included by getModelFromHomology
- 2-oxoglutarate + erythro-4-hydroxy-L-glutamic acid => 4-hydroxy-2-oxoglutarate + L-glutamate in the peroxisome. L-erythro-4-hydroxyglutamate:2-oxoglutarate aminotransferase (EC 2.6.1.1), encoded by ODQ71164.1 or ODQ72051.1. Included by getModelFromHomology

Genes: ODQ71890.1, ODQ74274.1, ODQ75753.1, ODQ70172.1, ODQ70843.1, ODQ76738.1, ODQ72463.1, ODQ72114.1, ODQ74195.1, ODQ74932.1, ODQ74168.1, ODQ71164.1, ODQ72051.1, ODQ71733.1, ODQ71976.1, ODQ69918.1, ODQ71895.1, ODQ72409.1, ODQ74363.1, ODQ70385.1, ODQ70390.1, ODQ72596.1, ODQ73568.1, ODQ69191.1, ODQ69510.1, ODQ70419.1, ODQ71777.1, ODQ72007.1, ODQ73381.1, ODQ75322.1

Subsystem: Alanine, aspartate and glutamate metabolism